# Quorum sensing - Halomonas sp. MS1
KEGG pathway hams02024
Organism: Halomonas sp. MS1 (Prokaryotes > Bacteria > other Gammaproteobacteria > Halomonas)
Genes are placed on KEGG's reference pathway by orthology. The organism may not use every step.
Only part of this genome's gene assignments is listed here.
Class: Cellular Processes > Cellular community - prokaryotes

[Genes]
  ribA (NF683_06090): GTP cyclohydrolase II [K01497; EC 3.5.4.25]
  ribA (NF683_12330): GTP cyclohydrolase II [K01497; EC 3.5.4.25]
  NF683_19005: aminodeoxychorismate/anthranilate synthase component II [K01658; EC 4.1.3.27]
  NF683_13880: AMP-binding protein [K01897; EC 6.2.1.3]
  NF683_15585: ABC transporter ATP-binding protein [K02031]
  NF683_15580: ATP-binding cassette domain-containing protein [K02032]
  NF683_09290: ABC transporter permease [K02053]
  NF683_09280: extracellular solute-binding protein [K02055]
  flhC (NF683_07700): flagellar transcriptional activator FlhC [K02402]
  flhD (NF683_07695): flagellar transcriptional activator FlhD [K02403]
  secA (NF683_19385): preprotein translocase subunit SecA [K03070; EC 7.4.2.8]
  secB (NF683_07320): preprotein translocase subunit SecB [K03071]
  secE (NF683_07995): preprotein translocase subunit SecE [K03073]
  secG (NF683_08885): preprotein translocase subunit SecG [K03075]
  secY (NF683_08160): preprotein translocase subunit SecY [K03076]
  ffh (NF683_09620): signal recognition particle subunit SRP54 [K03106; EC 3.6.5.4]
  ftsY (NF683_09780): fused signal recognition particle receptor [K03110]
  yajC (NF683_10475): preprotein translocase subunit YajC [K03210]
  yidC (NF683_07155): YidC/Oxa1 family membrane protein insertase [K03217]
  hfq (NF683_19835): host factor-I protein [K03666]
  NF683_06945: ATP-binding protein [K07645; EC 2.7.13.3]
  NF683_14860: DMT family transporter [K09936]
  ribD (NF683_21010): diaminohydroxyphosphoribosylaminopyrimidine deaminase / 5-amino-6-(5-phosphoribosylamino)uracil reductase [K11752; EC 3.5.4.26, 1.1.1.193]
